3,6-anhydro-alpha-L-galactopyranose degradation in an organism or community that the file does not name
Subsystem of C_comes_ATCC27758 (cumbof/muODE), a genome-scale metabolic model of an organism or community that the file does not name. It holds 3 reactions and 3 genes.

1. ATP:2-dehydro-3-deoxy-D-gluconate 6-phosphotransferase, EC 2.7.1.178, 2.7.1.45
   ATP + 2-keto-3-deoxygluconate → H+ + ADP + 2-Keto-3-deoxy-6-phosphogluconate  (cytosol)
   Genes: NZ_DS499551_1_220

2. D-4-Hydroxy-2-oxoglutarate glyoxylate-lyase, EC 4.1.1.112
   (2R)-2-hydroxy-4-oxopentanedioate ⇌ Pyruvate + Glyoxalate  (cytosol)
   Genes: NZ_DS499540_1_2 or NZ_DS499551_1_153

3. ATP:2-dehydro-3-deoxy-D-gluconate 6-phosphotransferase, EC 2.7.1.178, 2.7.1.45
   ATP + 2-keto-3-deoxygluconate → H+ + ADP + 2-Dehydro-3-deoxy-D-galactonate 6-phosphate  (cytosol)
   Genes: NZ_DS499551_1_220

Genes: NZ_DS499551_1_220, NZ_DS499540_1_2, NZ_DS499551_1_153